77095.0 (lanl/friendlyNets): ubiquinol-8 biosynthesis (eukaryotic)
Organism: Segatella bryantii
3 reactions.
The model file names no subsystems; reactions are grouped by the subsystem or pathway that their identifiers have in BiGG, VMH, KEGG or MetaCyc, so a group may be only a fragment of its pathway.

1. RXN-9277, EC 1.14.13.-
   NADPH + O2 + H+ + 3-Octaprenyl-4-hydroxybenzoate => 3,4-dihydroxy-5-all-trans-octaprenylbenzoate + H2O + NADP  (cytosol)

2. 3-octaprenyl-4,5-dihydroxybenzoate methyltransferase, EC 2.1.1.114
   S-Adenosyl-L-methionine + 3,4-dihydroxy-5-all-trans-octaprenylbenzoate => S-Adenosyl-homocysteine + H+ + 3-(3,7,11,15,19,23-octamethyltetracosa-2,6,10,14,18,22-hexaenyl) -4-hydroxy-5-methoxy-benzoic acid  (cytosol)

3. RXN-9283, EC 4.1.1.-
   3-(3,7,11,15,19,23-octamethyltetracosa-2,6,10,14,18,22-hexaenyl) -4-hydroxy-5-methoxy-benzoic acid + H+ => CO2 + 2-Octaprenyl-6-methoxyphenol  (cytosol)